PWY-8184 in an organism or community that the file does not name
Subsystem of GCA_900637515.1 (dienerlab/2026_strain_course), a genome-scale metabolic model of an organism or community that the file does not name. It holds 3 reactions and 1 gene.

1. L-Leucine:2-oxoglutarate aminotransferase, EC 2.6.1.42
   2-Oxoglutarate + L-Leucine <-> L-Glutamate + 4MOP  (cytosol)
   Genes: LR134375_1_1157

2. L-Valine:2-oxoglutarate aminotransferase, EC 2.6.1.42
   2-Oxoglutarate + L-Valine <-> L-Glutamate + 3-Methyl-2-oxobutanoate  (cytosol)
   Genes: LR134375_1_1157

3. L-Isoleucine:2-oxoglutarate aminotransferase, EC 2.6.1.42
   2-Oxoglutarate + L-Isoleucine <-> L-Glutamate + 3MOP  (cytosol)
   Genes: LR134375_1_1157